699035.5 (emmamglass/PATHGENN): Lysine biosynthesis
Organism: Clostridioides difficile M120
12 reactions and 34 genes.
The model file names no subsystems; reactions are grouped by the subsystem or pathway that their identifiers have in BiGG, VMH, KEGG or MetaCyc, so a group may be only a fragment of its pathway.
The model names genes by KEGG entries, such as cdrk:B9W14_12950. These are probably homologs, not this organism's own genes.

reaction | equation | compartment | EC | gene rule | PMID
rxn17384_c: 2-Aminoadipic Aminotransferase | L-2-Aminoadipate + 2-Oxoglutarate <-> 2-Oxoadipate + L-Glutamate | cytosol | 2.6.1.39 | cdrk:B9W14_12950 or aoe:Clos_1183 or pdc:CDIF630_02666 or roc:HF520_02675 or cdf:CD630_36640 or bge:BC1002_0841 or mas:Mahau_2250 or dgi:Desgi_0526 or cck:Ccar_07470 or cck:Ccar_08480 or dai:Desaci_2415 | -
rxn03087_c: N-Succinyl-L-2,6-Diaminoheptanedioate:2-Oxoglutarate Amino-Transferase | 2-Oxoglutarate + N-Succinyl-L-2,6-diaminopimelate <-> L-Glutamate + N-Succinyl-L-2-amino-6-oxopimelate | cytosol | 2.6.1.17 | cdc:CD196_1901 | -
rxn03031_c: Succinyl-Coa:2,3,4,5-Tetrahydropyridine-2,6-Dicarboxylate N-Succinyltransferase | tetrahydrodipicolinate + H2O + Succinyl-CoA <-> N-Succinyl-L-2-amino-6-oxopimelate + CoA | cytosol | 2.3.1.117 | cdf:CD630_32270 | -
rxn01973_c: N-Succinyl-LL-2,6-diaminoheptanedioate amidohydrolase | N-Succinyl-L-2,6-diaminopimelate + H2O <-> Succinate + LL-2,6-Diaminopimelate | cytosol | 3.5.1.18 | rul:UC8_11290 or cdf:CD630_02910 or pub:SAR11_0462 or pdc:CDIF630_00257 or jeh:EJN90_09380 or tli:Tlie_0019 or puf:UFO1_1051 or cdc:CD196_1852 or lacy:A4V08_35160 | -
rxn27789_c: DAPE | LL-2,6-Diaminopimelate <-> meso-2,6-Diaminopimelate | cytosol | 5.1.1.7 | cdf:CD630_25900 | -
rxn02011_c: Udp-N-Acetylmuramoyl-L-Alanyl-D-Glutamate:(L)-Meso-2,6-Diaminoheptanedioate Gamma-Ligase (Adp-Forming) | meso-2,6-Diaminopimelate + ATP + UDP-N-acetylmuramoyl-L-alanyl-D-glutamate -> UDP-N-acetylmuramoyl-L-alanyl-D-gamma-glutamyl-meso-2-6-diaminopimelate + ADP + Phosphate + H+ | cytosol | 6.3.2.13 | cdc:CD196_2505 | -
rxn13914_c: UDP-N-acetylmuramoyl-L-alanyl-D-glutamyl-meso-2,6-diaminopimeloyl-D-alanyl-D-alanine synthetase | Ala-Ala + UDP-N-acetylmuramoyl-L-alanyl-D-gamma-glutamyl-meso-2-6-diaminopimelate + ATP <-> UDP-N-acetylmuramoyl-L-alanyl-D-glutamyl-6-carboxy-L-lysyl-D-alanyl- D-alanine + ADP + Phosphate + H+ | cytosol | 6.3.2.10, 6.3.2.15 | cdf:CD630_26550 or halk:CUU95_12670 or dsf:UWK_01734 or thu:AC731_011185 | -
rxn27788_c: DAP-decarboxylase | H+ + meso-2,6-Diaminopimelate -> L-Lysine + CO2 | cytosol | 4.1.1.20 | caer:CSV91_01285 or cdc:CD196_1917 | -
rxn01972_c: N6-Acetyl-LL-2,6-diaminoheptanedioate amidohydrolase | N-acetyl-LL-2,6-diaminopimelate + H2O <-> LL-2,6-Diaminopimelate + Acetate | cytosol | 3.5.1.47 | cdf:CD630_32210 | -
rxn30391_c: Homocitrate Synthase | H2O + Acetyl-CoA + 2-Oxoglutarate -> Homocitrate + CoA + H+ | cytosol | 2.3.3.14, 4.1.3.21 | cdf:CD630_08320 | -
rxn27816_c: (S)-2,3,4,5-tetrahydropyridine-2,6-dicarboxylate:NAD(P)+ oxidoreductase | NAD + tetrahydrodipicolinate <-> Dihydrodipicolinate + NADH + H+ | cytosol | 1.3.1.26 | cdf:CD630_32260 or cdf:CD630_32290 | -
rxn27815_c: (S)-2,3,4,5-tetrahydropyridine-2,6-dicarboxylate:NAD(P)+ oxidoreductase | NADP + tetrahydrodipicolinate <-> NADPH + H+ + Dihydrodipicolinate | cytosol | 1.3.1.26 | cdf:CD630_32260 or cdf:CD630_32290 | -